# Efferocytosis - Moraxella catarrhalis BBH18
KEGG pathway mct04148
Organism: Moraxella catarrhalis BBH18 (Prokaryotes > Bacteria > other Gammaproteobacteria > Moraxella)
Genes are placed on KEGG's reference pathway by orthology. The organism may not use every step.
Class: Cellular Processes > Transport and catabolism

## Genes
qcrA (MCR_1355): ubiquinol-cytochrome c reductase iron-sulfur subunit [K00411; EC 7.1.1.8]
rocF (MCR_1882): arginase [K01476; EC 3.5.3.1]
MCR_0011: ornithine decarboxylase [K01581; EC 4.1.1.17]
